One subsystem of blankName (QuantitativeBiology/ai-hackathon-humangem), a genome-scale metabolic model of Homo sapiens: 4157 reactions and 563 genes (part 15 of 19).

3178. Transport of CysAspPhe, Extracellular
   H+ [extracellular] + Cystyl-Aspartyl-Phenylalanine [extracellular] <-> H+ [cytosol] + Cystyl-Aspartyl-Phenylalanine [cytosol]
   Genes: SLC15A1 or SLC15A2

3179. Transport of CysCys, Extracellular
   H+ [extracellular] + Cystyl-Cysteine [extracellular] <-> H+ [cytosol] + Cystyl-Cysteine [cytosol]
   Genes: SLC15A1 or SLC15A2

3180. Transport of CysGlnMet, Extracellular
   H+ [extracellular] + Cystyl-Glutaminyl-Methionine [extracellular] <-> H+ [cytosol] + Cystyl-Glutaminyl-Methionine [cytosol]
   Genes: SLC15A1 or SLC15A2

3181. Transport of CysGluHis, Extracellular
   H+ [extracellular] + Cystyl-Glutamyl-Histidine [extracellular] <-> H+ [cytosol] + Cystyl-Glutamyl-Histidine [cytosol]
   Genes: SLC15A1 or SLC15A2

3182. Transport of CysGluTrp, Extracellular
   H+ [extracellular] + Cystyl-Glutamyl-Tryptophan [extracellular] <-> H+ [cytosol] + Cystyl-Glutamyl-Tryptophan [cytosol]
   Genes: SLC15A1 or SLC15A2

3183. Transport of CysLeuThr, Extracellular
   H+ [extracellular] + Cystyl-Leucyl-Threonine [extracellular] <-> H+ [cytosol] + Cystyl-Leucyl-Threonine [cytosol]
   Genes: SLC15A1 or SLC15A2

3184. Transport of CysSerMet, Extracellular
   H+ [extracellular] + Cystyl-Seryl-Methionine [extracellular] <-> H+ [cytosol] + Cystyl-Seryl-Methionine [cytosol]
   Genes: SLC15A1 or SLC15A2

3185. Transport of CysTyrAsn, Extracellular
   H+ [extracellular] + Cystyl-Tyrosyl-Asparagine [extracellular] <-> H+ [cytosol] + Cystyl-Tyrosyl-Asparagine [cytosol]
   Genes: SLC15A1 or SLC15A2

3186. Transport of GlnAsnGln, Extracellular
   H+ [extracellular] + Glutaminyl-Asparaginyl-Glutamine [extracellular] <-> H+ [cytosol] + Glutaminyl-Asparaginyl-Glutamine [cytosol]
   Genes: SLC15A1 or SLC15A2

3187. Transport of GlnHisHis, Extracellular
   H+ [extracellular] + Glutaminyl-Histidyl-Histidine [extracellular] <-> H+ [cytosol] + Glutaminyl-Histidyl-Histidine [cytosol]
   Genes: SLC15A1 or SLC15A2

3188. Transport of GlnHisLys, Extracellular
   H+ [extracellular] + Glutaminyl-Histidyl-Lysine [extracellular] <-> H+ [cytosol] + Glutaminyl-Histidyl-Lysine [cytosol]
   Genes: SLC15A1 or SLC15A2

3189. Transport of GlnLysLys, Extracellular
   H+ [extracellular] + Glutaminyl-Lysyl-Lysine [extracellular] <-> H+ [cytosol] + Glutaminyl-Lysyl-Lysine [cytosol]
   Genes: SLC15A1 or SLC15A2

3190. Transport of GlnLysTrp, Extracellular
   H+ [extracellular] + Glutaminyl-Lysyl-Tryptophan [extracellular] <-> H+ [cytosol] + Glutaminyl-Lysyl-Tryptophan [cytosol]
   Genes: SLC15A1 or SLC15A2

3191. Transport of GlnProGlu, Extracellular
   H+ [extracellular] + Glutaminyl-Prolyl-Glutamate [extracellular] <-> H+ [cytosol] + Glutaminyl-Prolyl-Glutamate [cytosol]
   Genes: SLC15A1 or SLC15A2

3192. Transport of GlnTrpGlu, Extracellular
   H+ [extracellular] + Glutaminyl-Tryptophanyl-Glutamate [extracellular] <-> H+ [cytosol] + Glutaminyl-Tryptophanyl-Glutamate [cytosol]
   Genes: SLC15A1 or SLC15A2

3193. Transport of GlnTyrLeu, Extracellular
   H+ [extracellular] + Glutaminyl-Tyrosyl-Leucine [extracellular] <-> H+ [cytosol] + Glutaminyl-Tyrosyl-Leucine [cytosol]
   Genes: SLC15A1 or SLC15A2

3194. Transport of GluArgLeu, Extracellular
   H+ [extracellular] + Glutaminyl-Arginyl-Leucine [extracellular] <-> H+ [cytosol] + Glutaminyl-Arginyl-Leucine [cytosol]
   Genes: SLC15A1 or SLC15A2

3195. Transport of GluAsnLeu, Extracellular
   H+ [extracellular] + Glutaminyl-Asparaginyl-Leucine [extracellular] <-> H+ [cytosol] + Glutaminyl-Asparaginyl-Leucine [cytosol]
   Genes: SLC15A1 or SLC15A2

3196. Transport of GluGlu, Extracellular
   H+ [extracellular] + Glutamyl-Glutamate [extracellular] <-> H+ [cytosol] + Glutamyl-Glutamate [cytosol]
   Genes: SLC15A1 or SLC15A2

3197. Transport of GluIleLys, Extracellular
   H+ [extracellular] + Glutamyl-Isoleucyl-Lysine [extracellular] <-> H+ [cytosol] + Glutamyl-Isoleucyl-Lysine [cytosol]
   Genes: SLC15A1 or SLC15A2

3198. Transport of GluLeu, Extracellular
   H+ [extracellular] + Glutamyl-Leucine [extracellular] <-> H+ [cytosol] + Glutamyl-Leucine [cytosol]
   Genes: SLC15A1 or SLC15A2

3199. Transport of GluMet, Extracellular
   H+ [extracellular] + Glutamyl-Methionine [extracellular] <-> H+ [cytosol] + Glutamyl-Methionine [cytosol]
   Genes: SLC15A1 or SLC15A2

3200. Transport of GluMetHis, Extracellular
   H+ [extracellular] + Glutamyl-Methioninyl-Histidine [extracellular] <-> H+ [cytosol] + Glutamyl-Methioninyl-Histidine [cytosol]
   Genes: SLC15A1 or SLC15A2

3201. Transport of GluThr, Extracellular
   H+ [extracellular] + Glutamyl-Threonine [extracellular] <-> H+ [cytosol] + Glutamyl-Threonine [cytosol]
   Genes: SLC15A1 or SLC15A2

3202. Transport of GluThrLys, Extracellular
   H+ [extracellular] + Glutamyl-Threonyl-Lysine [extracellular] <-> H+ [cytosol] + Glutamyl-Threonyl-Lysine [cytosol]
   Genes: SLC15A1 or SLC15A2

3203. Transport of GluTrpAla, Extracellular
   H+ [extracellular] + Glutamyl-Tryptophanyl-Alanine [extracellular] <-> H+ [cytosol] + Glutamyl-Tryptophanyl-Alanine [cytosol]
   Genes: SLC15A1 or SLC15A2

3204. Transport of GlyHisAsn, Extracellular
   H+ [extracellular] + Glycyl-Histidyl-Asparagine [extracellular] <-> H+ [cytosol] + Glycyl-Histidyl-Asparagine [cytosol]
   Genes: SLC15A1 or SLC15A2

3205. Transport of GlyHisLys, Extracellular
   H+ [extracellular] + Glycyl-Histidyl-Lysine [extracellular] <-> H+ [cytosol] + Glycyl-Histidyl-Lysine [cytosol]
   Genes: SLC15A1 or SLC15A2

3206. Transport of GlyLysCys, Extracellular
   H+ [extracellular] + Glycyl-Lysyl-Cysteine [extracellular] <-> H+ [cytosol] + Glycyl-Lysyl-Cysteine [cytosol]
   Genes: SLC15A1 or SLC15A2

3207. Transport of GlyLysPhe, Extracellular
   H+ [extracellular] + Glycyl-Lysyl-Phenylalanine [extracellular] <-> H+ [cytosol] + Glycyl-Lysyl-Phenylalanine [cytosol]
   Genes: SLC15A1 or SLC15A2

3208. Transport of GlyTyrLys, Extracellular
   H+ [extracellular] + Glycyl-Tyrosyl-Lysine [extracellular] <-> H+ [cytosol] + Glycyl-Tyrosyl-Lysine [cytosol]
   Genes: SLC15A1 or SLC15A2

3209. Transport of GlyValHis, Extracellular
   H+ [extracellular] + Glycyl-Valyl-Histidine [extracellular] <-> H+ [cytosol] + Glycyl-Valyl-Histidine [cytosol]
   Genes: SLC15A1 or SLC15A2

3210. Transport of HisArgCys, Extracellular
   H+ [extracellular] + Histidyl-Arginyl-Cysteine [extracellular] <-> H+ [cytosol] + Histidyl-Arginyl-Cysteine [cytosol]
   Genes: SLC15A1 or SLC15A2

3211. Transport of HisArgSer, Extracellular
   H+ [extracellular] + Histidyl-Arginyl-Serine [extracellular] <-> H+ [cytosol] + Histidyl-Arginyl-Serine [cytosol]
   Genes: SLC15A1 or SLC15A2

3212. Transport of HisAsp, Extracellular
   H+ [extracellular] + Histidyl-Aspartate [extracellular] <-> H+ [cytosol] + Histidyl-Aspartate [cytosol]
   Genes: SLC15A1 or SLC15A2

3213. Transport of HisCysCys, Extracellular
   H+ [extracellular] + Histidyl-Cystyl-Cysteine [extracellular] <-> H+ [cytosol] + Histidyl-Cystyl-Cysteine [cytosol]
   Genes: SLC15A1 or SLC15A2

3214. Transport of HisGlnAla, Extracellular
   H+ [extracellular] + Histidyl-Glutaminyl-Alanine [extracellular] <-> H+ [cytosol] + Histidyl-Glutaminyl-Alanine [cytosol]
   Genes: SLC15A1 or SLC15A2

3215. Transport of HisGlu, Extracellular
   H+ [extracellular] + Histidyl-Glutamate [extracellular] <-> H+ [cytosol] + Histidyl-Glutamate [cytosol]
   Genes: SLC15A1 or SLC15A2

3216. Transport of HisGluGln, Extracellular
   H+ [extracellular] + Histidyl-Glutamyl-Glutamine [extracellular] <-> H+ [cytosol] + Histidyl-Glutamyl-Glutamine [cytosol]
   Genes: SLC15A1 or SLC15A2

3217. Transport of HisGlyLys, Extracellular
   H+ [extracellular] + Histidyl-Lysyl-Lysine [extracellular] <-> H+ [cytosol] + Histidyl-Lysyl-Lysine [cytosol]
   Genes: SLC15A1 or SLC15A2

3218. Transport of HisHisLys, Extracellular
   H+ [extracellular] + Histidyl-Histidyl-Lysine [extracellular] <-> H+ [cytosol] + Histidyl-Histidyl-Lysine [cytosol]
   Genes: SLC15A1 or SLC15A2

3219. Transport of HisLysAla, Extracellular
   H+ [extracellular] + Histidyl-Lysyl-Alanine [extracellular] <-> H+ [cytosol] + Histidyl-Lysyl-Alanine [cytosol]
   Genes: SLC15A1 or SLC15A2

3220. Transport of HisLysGlu, Extracellular
   H+ [extracellular] + Histidyl-Lysyl-Glutamate [extracellular] <-> H+ [cytosol] + Histidyl-Lysyl-Glutamate [cytosol]
   Genes: SLC15A1 or SLC15A2

3221. Transport of HisLysIle, Extracellular
   H+ [extracellular] + Histidyl-Lysyl-Isoleucine [extracellular] <-> H+ [cytosol] + Histidyl-Lysyl-Isoleucine [cytosol]
   Genes: SLC15A1 or SLC15A2

3222. Transport of HisLysThr, Extracellular
   H+ [extracellular] + Histidyl-Lysyl-Threonine [extracellular] <-> H+ [cytosol] + Histidyl-Lysyl-Threonine [cytosol]
   Genes: SLC15A1 or SLC15A2

3223. Transport of HisLysVal, Extracellular
   H+ [extracellular] + Histidyl-Lysyl-Valine [extracellular] <-> H+ [cytosol] + Histidyl-Lysyl-Valine [cytosol]
   Genes: SLC15A1 or SLC15A2

3224. Transport of HisMet, Extracellular
   H+ [extracellular] + Histidyl-Methionine [extracellular] <-> H+ [cytosol] + Histidyl-Methionine [cytosol]
   Genes: SLC15A1 or SLC15A2

3225. Transport of HisMetGln, Extracellular
   H+ [extracellular] + Histidyl-Methionyl-Glutamine [extracellular] <-> H+ [cytosol] + Histidyl-Methionyl-Glutamine [cytosol]
   Genes: SLC15A1 or SLC15A2

3226. Transport of HisPheArg, Extracellular
   H+ [extracellular] + Histidyl-Phenylalanyl-Arginine [extracellular] <-> H+ [cytosol] + Histidyl-Phenylalanyl-Arginine [cytosol]
   Genes: SLC15A1 or SLC15A2

3227. Transport of HisProLys, Extracellular
   H+ [extracellular] + Histidyl-Prolyl-Lysine [extracellular] <-> H+ [cytosol] + Histidyl-Prolyl-Lysine [cytosol]
   Genes: SLC15A1 or SLC15A2

3228. Transport of HisTrpHis, Extracellular
   H+ [extracellular] + Histidyl-Tryptophanyl-Histidine [extracellular] <-> H+ [cytosol] + Histidyl-Tryptophanyl-Histidine [cytosol]
   Genes: SLC15A1 or SLC15A2

3229. Transport of IleArgIle, Extracellular
   H+ [extracellular] + Isoleucyl-Arginyl-Isoleucine [extracellular] <-> H+ [cytosol] + Isoleucyl-Arginyl-Isoleucine [cytosol]
   Genes: SLC15A1 or SLC15A2

3230. Transport of IleAsnHis, Extracellular
   H+ [extracellular] + Isoleucyl-Asparaginyl-Histidine [extracellular] <-> H+ [cytosol] + Isoleucyl-Asparaginyl-Histidine [cytosol]
   Genes: SLC15A1 or SLC15A2

3231. Transport of IleAsp, Extracellular
   H+ [extracellular] + Isolecyl-Aspartate [extracellular] <-> H+ [cytosol] + Isolecyl-Aspartate [cytosol]
   Genes: SLC15A1 or SLC15A2

3232. Transport of IleGlnGlu, Extracellular
   H+ [extracellular] + Isolecyl-Glutaminyl-Glutamate [extracellular] <-> H+ [cytosol] + Isolecyl-Glutaminyl-Glutamate [cytosol]
   Genes: SLC15A1 or SLC15A2

3233. Transport of IleGlyArg, Extracellular
   H+ [extracellular] + Isolecyl-Glycyl-Arginine [extracellular] <-> H+ [cytosol] + Isolecyl-Glycyl-Arginine [cytosol]
   Genes: SLC15A1 or SLC15A2

3234. Transport of IleProLys, Extracellular
   H+ [extracellular] + Isolecyl-Prolyl-Lysine [extracellular] <-> H+ [cytosol] + Isolecyl-Prolyl-Lysine [cytosol]
   Genes: SLC15A1 or SLC15A2

3235. Transport of IleSerArg, Extracellular
   H+ [extracellular] + Isolecyl-Seryl-Arginine [extracellular] <-> H+ [cytosol] + Isolecyl-Seryl-Arginine [cytosol]
   Genes: SLC15A1 or SLC15A2

3236. Transport of IleTrpTyr, Extracellular
   H+ [extracellular] + Isolecyl-Tryptophanyl-Tyrosine [extracellular] <-> H+ [cytosol] + Isolecyl-Tryptophanyl-Tyrosine [cytosol]
   Genes: SLC15A1 or SLC15A2

3237. Transport of LeuAlaArg, Extracellular
   H+ [extracellular] + Leucyl-Alanyl-Arginine [extracellular] <-> H+ [cytosol] + Leucyl-Alanyl-Arginine [cytosol]
   Genes: SLC15A1 or SLC15A2

3238. Transport of LeuAsnAsp, Extracellular
   H+ [extracellular] + Leucyl-Asparaginyl-Aspartate [extracellular] <-> H+ [cytosol] + Leucyl-Asparaginyl-Aspartate [cytosol]
   Genes: SLC15A1 or SLC15A2

3239. Transport of LeuAspLys, Extracellular
   H+ [extracellular] + Leucyl-Aspartyl-Lysine [extracellular] <-> H+ [cytosol] + Leucyl-Aspartyl-Lysine [cytosol]
   Genes: SLC15A1 or SLC15A2

3240. Transport of LeuLeuTrp, Extracellular
   H+ [extracellular] + Leucyl-Leucyl-Tryptophan [extracellular] <-> H+ [cytosol] + Leucyl-Leucyl-Tryptophan [cytosol]
   Genes: SLC15A1 or SLC15A2

3241. Transport of LeuPro, Extracellular
   H+ [extracellular] + Leucyl-Proline [extracellular] <-> H+ [cytosol] + Leucyl-Proline [cytosol]
   Genes: SLC15A1 or SLC15A2

3242. Transport of LeuProArg, Extracellular
   H+ [extracellular] + Leucyl-Prolyl-Arginine [extracellular] <-> H+ [cytosol] + Leucyl-Prolyl-Arginine [cytosol]
   Genes: SLC15A1 or SLC15A2

3243. Transport of LeuSerTrp, Extracellular
   H+ [extracellular] + Leucyl-Seryl-Tryptophan [extracellular] <-> H+ [cytosol] + Leucyl-Seryl-Tryptophan [cytosol]
   Genes: SLC15A1 or SLC15A2

3244. Transport of LeuTrp, Extracellular
   H+ [extracellular] + Leucyl-Tryptophan [extracellular] <-> H+ [cytosol] + Leucyl-Tryptophan [cytosol]
   Genes: SLC15A1 or SLC15A2

3245. Transport of LeuTrpArg, Extracellular
   H+ [extracellular] + Leucyl-Tryptophanyl-Arginine [extracellular] <-> H+ [cytosol] + Leucyl-Tryptophanyl-Arginine [cytosol]
   Genes: SLC15A1 or SLC15A2

3246. Transport of Leutyrtyr, Extracellular
   H+ [extracellular] + Leucyl-Tyrosyl-Tyrosine [extracellular] <-> H+ [cytosol] + Leucyl-Tyrosyl-Tyrosine [cytosol]
   Genes: SLC15A1 or SLC15A2

3247. Transport of LeuVal, Extracellular
   H+ [extracellular] + Leucyl-Valine [extracellular] <-> H+ [cytosol] + Leucyl-Valine [cytosol]
   Genes: SLC15A1 or SLC15A2

3248. Transport of LysArgLeu, Extracellular
   H+ [extracellular] + Lysyl-Arginyl-Leucine [extracellular] <-> H+ [cytosol] + Lysyl-Arginyl-Leucine [cytosol]
   Genes: SLC15A1 or SLC15A2

3249. Transport of LysCysHis, Extracellular
   H+ [extracellular] + Lysyl-Cysteinyl-Histidine [extracellular] <-> H+ [cytosol] + Lysyl-Cysteinyl-Histidine [cytosol]
   Genes: SLC15A1 or SLC15A2

3250. Transport of LysGlnPhe, Extracellular
   H+ [extracellular] + Lysyl-Glutaminyl-Phenylalanine [extracellular] <-> H+ [cytosol] + Lysyl-Glutaminyl-Phenylalanine [cytosol]
   Genes: SLC15A1 or SLC15A2

3251. Transport of LysGluGlu, Extracellular
   H+ [extracellular] + Lysyl-Glutamyl-Glutamate [extracellular] <-> H+ [cytosol] + Lysyl-Glutamyl-Glutamate [cytosol]
   Genes: SLC15A1 or SLC15A2

3252. Transport of LysLysLys, Extracellular
   H+ [extracellular] + Lysyl-Lysyl-Lysine [extracellular] <-> H+ [cytosol] + Lysyl-Lysyl-Lysine [cytosol]
   Genes: SLC15A1 or SLC15A2

3253. Transport of LysPheIle, Extracellular
   H+ [extracellular] + Lysyl-Phenylalanyl-Isoleucine [extracellular] <-> H+ [cytosol] + Lysyl-Phenylalanyl-Isoleucine [cytosol]
   Genes: SLC15A1 or SLC15A2

3254. Transport of LysTrpArg, Extracellular
   H+ [extracellular] + Lysyl-Tryptophanyl-Arginine [extracellular] <-> H+ [cytosol] + Lysyl-Tryptophanyl-Arginine [cytosol]
   Genes: SLC15A1 or SLC15A2

3255. Transport of LysTyrIle, Extracellular
   H+ [extracellular] + Lysyl-Tyrosyl-Isoleucine [extracellular] <-> H+ [cytosol] + Lysyl-Tyrosyl-Isoleucine [cytosol]
   Genes: SLC15A1 or SLC15A2

3256. Transport of LysValPhe, Extracellular
   H+ [extracellular] + Lysyl-Valyl-Phenylalanine [extracellular] <-> H+ [cytosol] + Lysyl-Valyl-Phenylalanine [cytosol]
   Genes: SLC15A1 or SLC15A2

3257. Transport of LysValTrp, Extracellular
   H+ [extracellular] + Lysyl-Valyl-Tryptophan [extracellular] <-> H+ [cytosol] + Lysyl-Valyl-Tryptophan [cytosol]
   Genes: SLC15A1 or SLC15A2

3258. Transport of MetArgLeu, Extracellular
   H+ [extracellular] + Methionyl-Arginyl-Leucine [extracellular] <-> H+ [cytosol] + Methionyl-Arginyl-Leucine [cytosol]
   Genes: SLC15A1 or SLC15A2

3259. Transport of MetAsnTyr, Extracellular
   H+ [extracellular] + Methionyl-Asparaginyl-Tyrosine [extracellular] <-> H+ [cytosol] + Methionyl-Asparaginyl-Tyrosine [cytosol]
   Genes: SLC15A1 or SLC15A2

3260. Transport of MetGlnTyr, Extracellular
   H+ [extracellular] + Methionyl-Glutaminyl-Tyrosine [extracellular] <-> H+ [cytosol] + Methionyl-Glutaminyl-Tyrosine [cytosol]
   Genes: SLC15A1 or SLC15A2

3261. Transport of MetGlyArg, Extracellular
   H+ [extracellular] + Methionyl-Glycyl-Arginine [extracellular] <-> H+ [cytosol] + Methionyl-Glycyl-Arginine [cytosol]
   Genes: SLC15A1 or SLC15A2

3262. Transport of MetHisLys, Extracellular
   H+ [extracellular] + Methionyl-Histidyl-Lysine [extracellular] <-> H+ [cytosol] + Methionyl-Histidyl-Lysine [cytosol]
   Genes: SLC15A1 or SLC15A2

3263. Transport of MetMetIle, Extracellular
   H+ [extracellular] + Methionyl-Methionyl-Isoleucine [extracellular] <-> H+ [cytosol] + Methionyl-Methionyl-Isoleucine [cytosol]
   Genes: SLC15A1 or SLC15A2

3264. Transport of MetPheArg, Extracellular
   H+ [extracellular] + Methionyl-Phenylalanyl-Arginine [extracellular] <-> H+ [cytosol] + Methionyl-Phenylalanyl-Arginine [cytosol]
   Genes: SLC15A1 or SLC15A2

3265. Transport of MetTrpPhe, Extracellular
   H+ [extracellular] + Methionyl-Tryptophanyl-Phenylalanine [extracellular] <-> H+ [cytosol] + Methionyl-Tryptophanyl-Phenylalanine [cytosol]
   Genes: SLC15A1 or SLC15A2

3266. Transport of PheAsnMet, Extracellular
   H+ [extracellular] + Phenylalanyl-Asparaginyl-Methionine [extracellular] <-> H+ [cytosol] + Phenylalanyl-Asparaginyl-Methionine [cytosol]
   Genes: SLC15A1 or SLC15A2

3267. Transport of PheAsp, Extracellular
   H+ [extracellular] + Phenylalanyl-Aspartate [extracellular] <-> H+ [cytosol] + Phenylalanyl-Aspartate [cytosol]
   Genes: SLC15A1 or SLC15A2

3268. Transport of PheGlnPhe, Extracellular
   H+ [extracellular] + Phenylalanyl-Glutaminyl-Phenylalanine [extracellular] <-> H+ [cytosol] + Phenylalanyl-Glutaminyl-Phenylalanine [cytosol]
   Genes: SLC15A1 or SLC15A2

3269. Transport of PheLeu, Extracellular
   H+ [extracellular] + Phenylalanyl-Leucine [extracellular] <-> H+ [cytosol] + Phenylalanyl-Leucine [cytosol]
   Genes: SLC15A1 or SLC15A2

3270. Transport of PheLeuAsp, Extracellular
   H+ [extracellular] + Phenylalanyl-Leucyl-Aspartate [extracellular] <-> H+ [cytosol] + Phenylalanyl-Leucyl-Aspartate [cytosol]
   Genes: SLC15A1 or SLC15A2

3271. Transport of PheLeuHis, Extracellular
   H+ [extracellular] + Phenylalanyl-Leucyl-Histidine [extracellular] <-> H+ [cytosol] + Phenylalanyl-Leucyl-Histidine [cytosol]
   Genes: SLC15A1 or SLC15A2

3272. Transport of PheLysAla, Extracellular
   H+ [extracellular] + Phenylalanyl-Lysyl-Alanine [extracellular] <-> H+ [cytosol] + Phenylalanyl-Lysyl-Alanine [cytosol]
   Genes: SLC15A1 or SLC15A2

3273. Transport of PheLysPro, Extracellular
   H+ [extracellular] + Phenylalanyl-Lysyl-Proline [extracellular] <-> H+ [cytosol] + Phenylalanyl-Lysyl-Proline [cytosol]
   Genes: SLC15A1 or SLC15A2

3274. Transport of PhePhe, Extracellular
   H+ [extracellular] + Phenylalanyl-Phenylalanine [extracellular] <-> H+ [cytosol] + Phenylalanyl-Phenylalanine [cytosol]
   Genes: SLC15A1 or SLC15A2

3275. Transport of PhePheAsn, Extracellular
   H+ [extracellular] + Phenylalanyl-Phenylalaninyl-Asparagine [extracellular] <-> H+ [cytosol] + Phenylalanyl-Phenylalaninyl-Asparagine [cytosol]
   Genes: SLC15A1 or SLC15A2

3276. Transport of PhePheThr, Extracellular
   H+ [extracellular] + Phenylalanyl-Phenylalaninyl-Threonine [extracellular] <-> H+ [cytosol] + Phenylalanyl-Phenylalaninyl-Threonine [cytosol]
   Genes: SLC15A1 or SLC15A2

3277. Transport of PheProArg, Extracellular
   H+ [extracellular] + Phenylalanyl-Prolyl-Arginine [extracellular] <-> H+ [cytosol] + Phenylalanyl-Prolyl-Arginine [cytosol]
   Genes: SLC15A1 or SLC15A2

3278. Transport of PheSerTrp, Extracellular
   H+ [extracellular] + Phenylalanyl-Seryl-Tryptophan [extracellular] <-> H+ [cytosol] + Phenylalanyl-Seryl-Tryptophan [cytosol]
   Genes: SLC15A1 or SLC15A2

3279. Transport of PheThrLys, Extracellular
   H+ [extracellular] + Phenylalanyl-Threonyl-Lysine [extracellular] <-> H+ [cytosol] + Phenylalanyl-Threonyl-Lysine [cytosol]
   Genes: SLC15A1 or SLC15A2

3280. Transport of PheTrpLeu, Extracellular
   H+ [extracellular] + Phenylalanyl-Tryptophanyl-Leucine [extracellular] <-> H+ [cytosol] + Phenylalanyl-Tryptophanyl-Leucine [cytosol]
   Genes: SLC15A1 or SLC15A2

3281. Transport of Phetyr, Extracellular
   H+ [extracellular] + Phenylalanyl-Tyrosine [extracellular] <-> H+ [cytosol] + Phenylalanyl-Tyrosine [cytosol]
   Genes: SLC15A1 or SLC15A2

3282. Transport of PheTyrGln, Extracellular
   H+ [extracellular] + Phenylalanyl-Tyrosinyl-Glutamine [extracellular] <-> H+ [cytosol] + Phenylalanyl-Tyrosinyl-Glutamine [cytosol]
   Genes: SLC15A1 or SLC15A2

3283. Transport of PheTyrLys, Extracellular
   H+ [extracellular] + Phenylalanyl-Tyrosinyl-Lysine [extracellular] <-> H+ [cytosol] + Phenylalanyl-Tyrosinyl-Lysine [cytosol]
   Genes: SLC15A1 or SLC15A2

3284. Transport of ProArgAsp, Extracellular
   H+ [extracellular] + Prolyl-Arginyl-Aspartate [extracellular] <-> H+ [cytosol] + Prolyl-Arginyl-Aspartate [cytosol]
   Genes: SLC15A1 or SLC15A2

3285. Transport of ProArgCys, Extracellular
   H+ [extracellular] + Prolyl-Arginyl-Cysteine [extracellular] <-> H+ [cytosol] + Prolyl-Arginyl-Cysteine [cytosol]
   Genes: SLC15A1 or SLC15A2

3286. Transport of ProAsnCys, Extracellular
   H+ [extracellular] + Prolyl-Asparaginyl-Cysteine [extracellular] <-> H+ [cytosol] + Prolyl-Asparaginyl-Cysteine [cytosol]
   Genes: SLC15A1 or SLC15A2

3287. Transport of ProCys, Extracellular
   H+ [extracellular] + Prolyl-Cysteine [extracellular] <-> H+ [cytosol] + Prolyl-Cysteine [cytosol]
   Genes: SLC15A1 or SLC15A2

3288. Transport of ProGlnPro, Extracellular
   H+ [extracellular] + Prolyl-Glutaminyl-Proline [extracellular] <-> H+ [cytosol] + Prolyl-Glutaminyl-Proline [cytosol]
   Genes: SLC15A1 or SLC15A2

3289. Transport of ProGluLys, Extracellular
   H+ [extracellular] + Prolyl-Glutamatsyl-Lysine [extracellular] <-> H+ [cytosol] + Prolyl-Glutamatsyl-Lysine [cytosol]
   Genes: SLC15A1 or SLC15A2

3290. Transport of ProHis, Extracellular
   H+ [extracellular] + Prolyl-Histidine [extracellular] <-> H+ [cytosol] + Prolyl-Histidine [cytosol]
   Genes: SLC15A1 or SLC15A2

3291. Transport of ProHisTyr, Extracellular
   H+ [extracellular] + Prolyl-Histidyl-Tyrosine [extracellular] <-> H+ [cytosol] + Prolyl-Histidyl-Tyrosine [cytosol]
   Genes: SLC15A1 or SLC15A2

3292. Transport of ProLeuArg, Extracellular
   H+ [extracellular] + Prolyl-Leucyl-Arginine [extracellular] <-> H+ [cytosol] + Prolyl-Leucyl-Arginine [cytosol]
   Genes: SLC15A1 or SLC15A2

3293. Transport of ProLysPro, Extracellular
   H+ [extracellular] + Prolyl-Lysyl-Proline [extracellular] <-> H+ [cytosol] + Prolyl-Lysyl-Proline [cytosol]
   Genes: SLC15A1 or SLC15A2

3294. Transport of ProPhe, Extracellular
   H+ [extracellular] + Prolyl-Phenylalanine [extracellular] <-> H+ [cytosol] + Prolyl-Phenylalanine [cytosol]
   Genes: SLC15A1 or SLC15A2

3295. Transport of ProProArg, Extracellular
   H+ [extracellular] + Prolyl-Prolyl-Arginine [extracellular] <-> H+ [cytosol] + Prolyl-Prolyl-Arginine [cytosol]
   Genes: SLC15A1 or SLC15A2

3296. Transport of ProProPro, Extracellular
   H+ [extracellular] + Prolyl-Prolyl-Proline [extracellular] <-> H+ [cytosol] + Prolyl-Prolyl-Proline [cytosol]
   Genes: SLC15A1 or SLC15A2

3297. Transport of ProTrpLys, Extracellular
   H+ [extracellular] + Prolyl-Tryptophanyl-Lysine [extracellular] <-> H+ [cytosol] + Prolyl-Tryptophanyl-Lysine [cytosol]
   Genes: SLC15A1 or SLC15A2

3298. Transport of ProTrpThr, Extracellular
   H+ [extracellular] + Prolyl-Tryptophanyl-Threonine [extracellular] <-> H+ [cytosol] + Prolyl-Tryptophanyl-Threonine [cytosol]
   Genes: SLC15A1 or SLC15A2

3299. Transport of ProValGln, Extracellular
   H+ [extracellular] + Prolyl-Valyl-Glutamine [extracellular] <-> H+ [cytosol] + Prolyl-Valyl-Glutamine [cytosol]
   Genes: SLC15A1 or SLC15A2

3300. Transport of SerArgAla, Extracellular
   H+ [extracellular] + Seryl-Arginyl-Alanine [extracellular] <-> H+ [cytosol] + Seryl-Arginyl-Alanine [cytosol]
   Genes: SLC15A1 or SLC15A2

3301. Transport of SerArgTrp, Extracellular
   H+ [extracellular] + Seryl-Arginyl-Tryptophan [extracellular] <-> H+ [cytosol] + Seryl-Arginyl-Tryptophan [cytosol]
   Genes: SLC15A1 or SLC15A2

3302. Transport of SerCysArg, Extracellular
   H+ [extracellular] + Seryl-Cysteinyl-Arginine [extracellular] <-> H+ [cytosol] + Seryl-Cysteinyl-Arginine [cytosol]
   Genes: SLC15A1 or SLC15A2

3303. Transport of SerGlyGlu, Extracellular
   H+ [extracellular] + Seryl-Glycyl-Glutamate [extracellular] <-> H+ [cytosol] + Seryl-Glycyl-Glutamate [cytosol]
   Genes: SLC15A1 or SLC15A2

3304. Transport of SerLysHis, Extracellular
   H+ [extracellular] + Seryl-Lysyl-Histidine [extracellular] <-> H+ [cytosol] + Seryl-Lysyl-Histidine [cytosol]
   Genes: SLC15A1 or SLC15A2

3305. Transport of SerPheLys, Extracellular
   H+ [extracellular] + Seryl-Phenylalanyl-Lysine [extracellular] <-> H+ [cytosol] + Seryl-Phenylalanyl-Lysine [cytosol]
   Genes: SLC15A1 or SLC15A2

3306. Transport of SerTrpHis, Extracellular
   H+ [extracellular] + Seryl-Tryptophanyl-Histidine [extracellular] <-> H+ [cytosol] + Seryl-Tryptophanyl-Histidine [cytosol]
   Genes: SLC15A1 or SLC15A2

3307. Transport of ThrArgTyr, Extracellular
   H+ [extracellular] + Threonyl-Arginyl-Tyrosine [extracellular] <-> H+ [cytosol] + Threonyl-Arginyl-Tyrosine [cytosol]
   Genes: SLC15A1 or SLC15A2

3308. Transport of ThrAsnTyr, Extracellular
   H+ [extracellular] + Threonyl-Asparaginyl-Tyrosine [extracellular] <-> H+ [cytosol] + Threonyl-Asparaginyl-Tyrosine [cytosol]
   Genes: SLC15A1 or SLC15A2

3309. Transport of ThrGlnGlu, Extracellular
   H+ [extracellular] + Threonyl-Glutaminyl-Glutamate [extracellular] <-> H+ [cytosol] + Threonyl-Glutaminyl-Glutamate [cytosol]
   Genes: SLC15A1 or SLC15A2

3310. Transport of ThrGlnTyr, Extracellular
   H+ [extracellular] + Threonyl-Glutaminyl-Tyrosine [extracellular] <-> H+ [cytosol] + Threonyl-Glutaminyl-Tyrosine [cytosol]
   Genes: SLC15A1 or SLC15A2

3311. Transport of ThrHisHis, Extracellular
   H+ [extracellular] + Threonyl-Histidinyl-Histidine [extracellular] <-> H+ [cytosol] + Threonyl-Histidinyl-Histidine [cytosol]
   Genes: SLC15A1 or SLC15A2

3312. Transport of ThrIleArg, Extracellular
   H+ [extracellular] + Threonyl-Isoleucyl-Arginine [extracellular] <-> H+ [cytosol] + Threonyl-Isoleucyl-Arginine [cytosol]
   Genes: SLC15A1 or SLC15A2

3313. Transport of ThrMetArg, Extracellular
   H+ [extracellular] + Threonyl-Methionyl-Arginine [extracellular] <-> H+ [cytosol] + Threonyl-Methionyl-Arginine [cytosol]
   Genes: SLC15A1 or SLC15A2

3314. Transport of ThrPheArg, Extracellular
   H+ [extracellular] + Threonyl-Phenylalanyl-Arginine [extracellular] <-> H+ [cytosol] + Threonyl-Phenylalanyl-Arginine [cytosol]
   Genes: SLC15A1 or SLC15A2

3315. Transport of ThrSerArg, Extracellular
   H+ [extracellular] + Threonyl-Seryl-Arginine [extracellular] <-> H+ [cytosol] + Threonyl-Seryl-Arginine [cytosol]
   Genes: SLC15A1 or SLC15A2

3316. Transport of ThrThrArg, Extracellular
   H+ [extracellular] + Threonyl-Threonyl-Arginine [extracellular] <-> H+ [cytosol] + Threonyl-Threonyl-Arginine [cytosol]
   Genes: SLC15A1 or SLC15A2

3317. Transport of ThrTyrMet, Extracellular
   H+ [extracellular] + Threonyl-Tyrosyl-Methionine [extracellular] <-> H+ [cytosol] + Threonyl-Tyrosyl-Methionine [cytosol]
   Genes: SLC15A1 or SLC15A2

3318. Transport of TrpAlaPro, Extracellular
   H+ [extracellular] + Tryptophanyl-Alanyl-Proline [extracellular] <-> H+ [cytosol] + Tryptophanyl-Alanyl-Proline [cytosol]
   Genes: SLC15A1 or SLC15A2

3319. Transport of TrpArgAla, Extracellular
   H+ [extracellular] + Tryptophanyl-Arginyl-Alanine [extracellular] <-> H+ [cytosol] + Tryptophanyl-Arginyl-Alanine [cytosol]
   Genes: SLC15A1 or SLC15A2

3320. Transport of TrpAspAsp, Extracellular
   H+ [extracellular] + Tryptophanyl-Aspartyl-Aspartate [extracellular] <-> H+ [cytosol] + Tryptophanyl-Aspartyl-Aspartate [cytosol]
   Genes: SLC15A1 or SLC15A2

3321. Transport of TrpGlnGln, Extracellular
   H+ [extracellular] + Tryptophanyl-Glutaminyl-Glutamine [extracellular] <-> H+ [cytosol] + Tryptophanyl-Glutaminyl-Glutamine [cytosol]
   Genes: SLC15A1 or SLC15A2

3322. Transport of TrpGluGly, Extracellular
   H+ [extracellular] + Tryptophanyl-Glutamyl-Glycine [extracellular] <-> H+ [cytosol] + Tryptophanyl-Glutamyl-Glycine [cytosol]
   Genes: SLC15A1 or SLC15A2

3323. Transport of TrpGluLeu, Extracellular
   H+ [extracellular] + Tryptophanyl-Glutamyl-Leucine [extracellular] <-> H+ [cytosol] + Tryptophanyl-Glutamyl-Leucine [cytosol]
   Genes: SLC15A1 or SLC15A2

3324. Transport of TrpGluPro, Extracellular
   H+ [extracellular] + Tryptophanyl-Glutamyl-Proline [extracellular] <-> H+ [cytosol] + Tryptophanyl-Glutamyl-Proline [cytosol]
   Genes: SLC15A1 or SLC15A2

3325. Transport of TrpGluTyr, Extracellular
   H+ [extracellular] + Tryptophanyl-Glutamyl-Tyrosine [extracellular] <-> H+ [cytosol] + Tryptophanyl-Glutamyl-Tyrosine [cytosol]
   Genes: SLC15A1 or SLC15A2

3326. Transport of TrpGlyLeu, Extracellular
   H+ [extracellular] + Tryptophanyl-Glycyl-Leucine [extracellular] <-> H+ [cytosol] + Tryptophanyl-Glycyl-Leucine [cytosol]
   Genes: SLC15A1 or SLC15A2

3327. Transport of TrpGlyPhe, Extracellular
   H+ [extracellular] + Tryptophanyl-Glycyl-Phenylalanine [extracellular] <-> H+ [cytosol] + Tryptophanyl-Glycyl-Phenylalanine [cytosol]
   Genes: SLC15A1 or SLC15A2

3328. Transport of TrpGlyVal, Extracellular
   H+ [extracellular] + Tryptophanyl-Glycyl-Valine [extracellular] <-> H+ [cytosol] + Tryptophanyl-Glycyl-Valine [cytosol]
   Genes: SLC15A1 or SLC15A2

3329. Transport of TrpHisMet, Extracellular
   H+ [extracellular] + Tryptophanyl-Histidyl-Methionine [extracellular] <-> H+ [cytosol] + Tryptophanyl-Histidyl-Methionine [cytosol]
   Genes: SLC15A1 or SLC15A2

3330. Transport of TrpIleLys, Extracellular
   H+ [extracellular] + Tryptophanyl-Isoleucyl-Lysine [extracellular] <-> H+ [cytosol] + Tryptophanyl-Isoleucyl-Lysine [cytosol]
   Genes: SLC15A1 or SLC15A2

3331. Transport of TrpIleTrp, Extracellular
   H+ [extracellular] + Tryptophanyl-Isoleucyl-Tryptophan [extracellular] <-> H+ [cytosol] + Tryptophanyl-Isoleucyl-Tryptophan [cytosol]
   Genes: SLC15A1 or SLC15A2

3332. Transport of TrpLeuVal, Extracellular
   H+ [extracellular] + Tryptophanyl-Leucyl-Valine [extracellular] <-> H+ [cytosol] + Tryptophanyl-Leucyl-Valine [cytosol]
   Genes: SLC15A1 or SLC15A2

3333. Transport of TrpLys, Extracellular
   H+ [extracellular] + Tryptophanyl-Lysine [extracellular] <-> H+ [cytosol] + Tryptophanyl-Lysine [cytosol]
   Genes: SLC15A1 or SLC15A2

3334. Transport of TrpMetArg, Extracellular
   H+ [extracellular] + Tryptophanyl-Methionyl-Arginine [extracellular] <-> H+ [cytosol] + Tryptophanyl-Methionyl-Arginine [cytosol]
   Genes: SLC15A1 or SLC15A2

3335. Transport of TrpMetVal, Extracellular
   H+ [extracellular] + Tryptophanyl-Methionyl-Valine [extracellular] <-> H+ [cytosol] + Tryptophanyl-Methionyl-Valine [cytosol]
   Genes: SLC15A1 or SLC15A2

3336. Transport of TrpPhe, Extracellular
   H+ [extracellular] + Tryptophanyl-Phenylalanine [extracellular] <-> H+ [cytosol] + Tryptophanyl-Phenylalanine [cytosol]
   Genes: SLC15A1 or SLC15A2

3337. Transport of TrpProGly, Extracellular
   H+ [extracellular] + Tryptophanyl-Prolyl-Glycine [extracellular] <-> H+ [cytosol] + Tryptophanyl-Prolyl-Glycine [cytosol]
   Genes: SLC15A1 or SLC15A2

3338. Transport of TrpProLeu, Extracellular
   H+ [extracellular] + Tryptophanyl-Prolyl-Leucine [extracellular] <-> H+ [cytosol] + Tryptophanyl-Prolyl-Leucine [cytosol]
   Genes: SLC15A1 or SLC15A2

3339. Transport of TrpProVal, Extracellular
   H+ [extracellular] + Tryptophanyl-Prolyl-Valine [extracellular] <-> H+ [cytosol] + Tryptophanyl-Prolyl-Valine [cytosol]
   Genes: SLC15A1 or SLC15A2

3340. Transport of TrpSerTyr, Extracellular
   H+ [extracellular] + Tryptophanyl-Seryl-Tyrosine [extracellular] <-> H+ [cytosol] + Tryptophanyl-Seryl-Tyrosine [cytosol]
   Genes: SLC15A1 or SLC15A2

3341. Transport of TrpThrGlu, Extracellular
   H+ [extracellular] + Tryptophanyl-Threonyl-Glutamate [extracellular] <-> H+ [cytosol] + Tryptophanyl-Threonyl-Glutamate [cytosol]
   Genes: SLC15A1 or SLC15A2

3342. Transport of TrpThrIle, Extracellular
   H+ [extracellular] + Tryptophanyl-Threonyl-Isoleucine [extracellular] <-> H+ [cytosol] + Tryptophanyl-Threonyl-Isoleucine [cytosol]
   Genes: SLC15A1 or SLC15A2

3343. Transport of TrpThrTyr, Extracellular
   H+ [extracellular] + Tryptophanyl-Threonyl-Tyrosine [extracellular] <-> H+ [cytosol] + Tryptophanyl-Threonyl-Tyrosine [cytosol]
   Genes: SLC15A1 or SLC15A2

3344. Transport of TrpTyrGln, Extracellular
   H+ [extracellular] + Tryptophanyl-Tyrosyl-Glutamine [extracellular] <-> H+ [cytosol] + Tryptophanyl-Tyrosyl-Glutamine [cytosol]
   Genes: SLC15A1 or SLC15A2

3345. Transport of Trptyrtyr, Extracellular
   H+ [extracellular] + Tryptophanyl-Tyrosyl-Tyrosine [extracellular] <-> H+ [cytosol] + Tryptophanyl-Tyrosyl-Tyrosine [cytosol]
   Genes: SLC15A1 or SLC15A2

3346. Transport of TrpValAsp, Extracellular
   H+ [extracellular] + Tryptophanyl-Valyl-Aspartate [extracellular] <-> H+ [cytosol] + Tryptophanyl-Valyl-Aspartate [cytosol]
   Genes: SLC15A1 or SLC15A2

3347. Transport of TyrAla, Extracellular
   H+ [extracellular] + Tyrosyl-Alanine [extracellular] <-> H+ [cytosol] + Tyrosyl-Alanine [cytosol]
   Genes: SLC15A1 or SLC15A2

3348. Transport of TyrAlaPhe, Extracellular
   H+ [extracellular] + Tyrosyl-Alaninyl-Phenylalanine [extracellular] <-> H+ [cytosol] + Tyrosyl-Alaninyl-Phenylalanine [cytosol]
   Genes: SLC15A1 or SLC15A2

3349. Transport of TyrArgGlu, Extracellular
   H+ [extracellular] + Tyrosyl-Arginyl-Glutamate [extracellular] <-> H+ [cytosol] + Tyrosyl-Arginyl-Glutamate [cytosol]
   Genes: SLC15A1 or SLC15A2

3350. Transport of TyrArgSer, Extracellular
   H+ [extracellular] + Tyrosyl-Arginyl-Serine [extracellular] <-> H+ [cytosol] + Tyrosyl-Arginyl-Serine [cytosol]
   Genes: SLC15A1 or SLC15A2

3351. Transport of TyrAspArg, Extracellular
   H+ [extracellular] + Tyrosyl-Aspartyl-Arginine [extracellular] <-> H+ [cytosol] + Tyrosyl-Aspartyl-Arginine [cytosol]
   Genes: SLC15A1 or SLC15A2

3352. Transport of TyrCysGly, Extracellular
   H+ [extracellular] + Tyrosyl-Cysteinyl-Glycine [extracellular] <-> H+ [cytosol] + Tyrosyl-Cysteinyl-Glycine [cytosol]
   Genes: SLC15A1 or SLC15A2

3353. Transport of TyrCysThr, Extracellular
   H+ [extracellular] + Tyrosyl-Cysteinyl-Threonine [extracellular] <-> H+ [cytosol] + Tyrosyl-Cysteinyl-Threonine [cytosol]
   Genes: SLC15A1 or SLC15A2

3354. Transport of TyrGlu, Extracellular
   H+ [extracellular] + Tyrosyl-Glutamate [extracellular] <-> H+ [cytosol] + Tyrosyl-Glutamate [cytosol]
   Genes: SLC15A1 or SLC15A2

3355. Transport of TyrLeuArg, Extracellular
   H+ [extracellular] + Tyrosyl-Leucyl-Arginine [extracellular] <-> H+ [cytosol] + Tyrosyl-Leucyl-Arginine [cytosol]
   Genes: SLC15A1 or SLC15A2

3356. Transport of TyrPheTyr, Extracellular
   H+ [extracellular] + Tyrosyl-Phenylalanyl-Tyrosine [extracellular] <-> H+ [cytosol] + Tyrosyl-Phenylalanyl-Tyrosine [cytosol]
   Genes: SLC15A1 or SLC15A2

3357. Transport of TyrThr, Extracellular
   H+ [extracellular] + Tyrosyl-Threonine [extracellular] <-> H+ [cytosol] + Tyrosyl-Threonine [cytosol]
   Genes: SLC15A1 or SLC15A2

3358. Transport of TyrTrpPhe, Extracellular
   H+ [extracellular] + Tyrosyl-Tryptophanyl-Phenylalanine [extracellular] <-> H+ [cytosol] + Tyrosyl-Tryptophanyl-Phenylalanine [cytosol]
   Genes: SLC15A1 or SLC15A2

3359. Transport of Tyrtyr, Extracellular
   H+ [extracellular] + Tyrosyl-Tyrosine [extracellular] <-> H+ [cytosol] + Tyrosyl-Tyrosine [cytosol]
   Genes: SLC15A1 or SLC15A2

3360. Transport of TyrValMet, Extracellular
   H+ [extracellular] + Tyrosyl-Valyl-Methionine [extracellular] <-> H+ [cytosol] + Tyrosyl-Valyl-Methionine [cytosol]
   Genes: SLC15A1 or SLC15A2

3361. Transport of ValArgGly, Extracellular
   H+ [extracellular] + Valyl-Arginyl-Glycine [extracellular] <-> H+ [cytosol] + Valyl-Arginyl-Glycine [cytosol]
   Genes: SLC15A1 or SLC15A2

3362. Transport of ValHisAsn, Extracellular
   H+ [extracellular] + Valyl-Histidyl-Asparagine [extracellular] <-> H+ [cytosol] + Valyl-Histidyl-Asparagine [cytosol]
   Genes: SLC15A1 or SLC15A2

3363. Transport of ValLeuPhe, Extracellular
   H+ [extracellular] + Valyl-Leucyl-Phenylalanine [extracellular] <-> H+ [cytosol] + Valyl-Leucyl-Phenylalanine [cytosol]
   Genes: SLC15A1 or SLC15A2

3364. Transport of ValLysTyr, Extracellular
   H+ [extracellular] + Valyl-Lysyl-Tyrosine [extracellular] <-> H+ [cytosol] + Valyl-Lysyl-Tyrosine [cytosol]
   Genes: SLC15A1 or SLC15A2

3365. Transport of ValPheArg, Extracellular
   H+ [extracellular] + Valyl-Phenylalanyl-Arginine [extracellular] <-> H+ [cytosol] + Valyl-Phenylalanyl-Arginine [cytosol]
   Genes: SLC15A1 or SLC15A2

3366. Transport of ValProTrp, Extracellular
   H+ [extracellular] + Valyl-Prolyl-Tryptophan [extracellular] <-> H+ [cytosol] + Valyl-Prolyl-Tryptophan [cytosol]
   Genes: SLC15A1 or SLC15A2

3367. Transport of ValSerArg, Extracellular
   H+ [extracellular] + Valyl-Seryl-Arginine [extracellular] <-> H+ [cytosol] + Valyl-Seryl-Arginine [cytosol]
   Genes: SLC15A1 or SLC15A2

3368. Transport of ValTrpPhe, Extracellular
   H+ [extracellular] + Valyl-Tryptophanyl-Phenylalanine [extracellular] <-> H+ [cytosol] + Valyl-Tryptophanyl-Phenylalanine [cytosol]
   Genes: SLC15A1 or SLC15A2

3369. Transport of ValTrpVal, Extracellular
   H+ [extracellular] + Valyl-Tryptophanyl-Valine [extracellular] <-> H+ [cytosol] + Valyl-Tryptophanyl-Valine [cytosol]
   Genes: SLC15A1 or SLC15A2

3370. Transport of ValVal, Extracellular
   H+ [extracellular] + Valyl-Valine [extracellular] <-> H+ [cytosol] + Valyl-Valine [cytosol]
   Genes: SLC15A1 or SLC15A2

3371. Transport of TrpGlyAsp, Extracellular
   H+ [extracellular] + Tryptophanyl-Glycyl-Aspartate [extracellular] <-> H+ [cytosol] + Tryptophanyl-Glycyl-Aspartate [cytosol]
   Genes: SLC15A1 or SLC15A2

3372. Transport of 2-Palmitoylglycerophosphocholine
   2-Palmitoylglycerophosphocholine [extracellular] <-> 2-Palmitoylglycerophosphocholine [cytosol]

Subsystem: Transport reactions